AGORA2 Salmonella enterica subsp enterica serovar Agona str 61 O 08: Primary amine metabolism
Organism: Salmonella enterica subsp enterica serovar Agona str 61 O 08
3 reactions and 3 genes.

reaction | equation | compartment | EC | gene rule | PMID
Octopamine hydro-lyase (deaminating) | p-Hydroxyphenylethanolamine <-> (4-hydroxyphenyl)acetaldehyde + Ammonium | cytosol | - | WP_001530644.1 or SA61_RS08070 | -
NADH:trimethylamine-N-oxide oxidoreductase, irreversible | FAD + H2O + trimethylamine -> FADH2 + H+ + Trimethylamine N-oxide | cytosol | - | SA61_RS25290 | -
NADH:trimethylamine-N-oxide oxidorductase, irreversible | 2 H+ + NADH + Trimethylamine N-oxide -> H2O + NAD+ + trimethylamine | cytosol | - | SA61_RS25290 | -